MAG4 (Sahak212/metabolic_models): sucrose degradation V (sucrose alpha-glucosidase)
Organism: an organism or community that the file does not name
9 reactions and 2 genes.

1. ATP:D-fructose 1-phosphotransferase (rxn00627_c0), EC 2.7.1.3
   ATP + D-Fructose → H+ + ADP + D-fructose-1-phosphate  (cytosol)
   KEGG R00866; MetaNetX MNXR100936

2. D-Fructose 1-phosphate D-glyceraldehyde-3-phosphate-lyase (rxn01870_c0), EC 4.1.2.13, 4.1.2.7
   D-fructose-1-phosphate ⇌ Glycerone-phosphate + D-Glyceraldehyde  (cytosol)
   Genes: contig_4_1482971_1482120
   KEGG R02568; MetaNetX MNXR99460

3. D-glyceraldehyde-3-phosphate aldose-ketose-isomerase (rxn00747_c0), EC 5.3.1.1
   Glyceraldehyde3-phosphate ⇌ Glycerone-phosphate  (cytosol)
   Genes: contig_4_1350905_1350165
   KEGG R01015; MetaNetX MNXR104918

4. D-fructose-1,6-bisphosphate D-glyceraldehyde-3-phosphate-lyase (glycerone-phosphate-forming) (rxn00786_c0), EC 4.1.2.13, 4.1.2.7
   D-fructose-1,6-bisphosphate ⇌ Glycerone-phosphate + Glyceraldehyde3-phosphate  (cytosol)
   Genes: contig_4_1482971_1482120
   KEGG R01068; MetaNetX MNXR99459

5. Sedoheptulose 1,7-bisphosphate D-glyceraldehyde-3-phosphate-lyase (rxn01334_c0), EC 4.1.2.13, 4.1.2.7
   Sedoheptulose 1,7-bisphosphate ⇌ Glycerone-phosphate + D-Erythrose4-phosphate  (cytosol)
   Genes: contig_4_1482971_1482120
   KEGG R01829; MetaNetX MNXR99461

6. beta-D-fructose-1,6-bisphosphate D-glyceraldehyde-3-phosphate-lyase (glycerone-phosphate-forming) (rxn15116_c0), EC 4.1.2.13, 4.1.2.7
   1,6-di-O-phosphonato-beta-D-fructofuranose ⇌ Glycerone-phosphate + Glyceraldehyde3-phosphate  (cytosol)
   Genes: contig_4_1482971_1482120

7. ATP:D-glyceraldehyde 3-phosphotransferase (rxn00780_c0), EC 2.7.1.28
   ATP + D-Glyceraldehyde → H+ + ADP + Glyceraldehyde3-phosphate  (cytosol)
   KEGG R01059; MetaNetX MNXR104940

8. ATP:sedoheptulose 1-phosphotransferase (rxn02703_c0), EC 2.7.1.3
   ATP + Volemulose → ADP + Sedoheptulose 1-phosphate  (cytosol)
   KEGG R03819; MetaNetX MNXR108451

9. ATP:sedoheptulose 1-phosphotransferase (rxn15430_c0), EC 2.7.1.3
   ATP + beta-D-Sedoheptulose → ADP + Sedoheptulose 1-phosphate  (cytosol)